Biotin metabolism in Bacteroides stercoris ATCC 43183
Subsystem of AGORA2 Bacteroides stercoris ATCC 43183, a genome-scale metabolic model of Bacteroides stercoris ATCC 43183, version 2.01. It holds 17 reactions and 6 genes.

1. 8-amino-7-oxononanoate synthase (AOXSr), EC 2.3.1.47
   L-alanine + proton + Pimeloyl-CoA ⇌ 8-Amino-7-oxononanoate + Carbon dioxide + Coenzyme A  (cytosol)
   MetaNetX MNXR733

2. adenosylmethionine-8-amino-7-oxononanoate transaminase (AMAOTr), EC 2.6.1.62
   8-Amino-7-oxononanoate + S-Adenosyl-L-methionine ⇌ S-Adenosyl-4-methylthio-2-oxobutanoate + 7,8-Diaminononanoate  (cytosol)
   Genes: 449673.7.689.peg
   MetaNetX MNXR700

3. dethiobiotin synthase (DBTS), EC 6.3.3.3
   ATP + Carbon dioxide + 7,8-Diaminononanoate → ADP + Dethiobiotin + 3 proton + hydrogenphosphate  (cytosol)
   Genes: 449673.7.694.peg
   MetaNetX MNXR1455

4. Biotin synthase (BTS4), EC 2.8.1.6
   S-Adenosyl-L-methionine + Dethiobiotin + Sulfur → Biotin + 5-Deoxyadenosine + proton + L-methionine  (cytosol)
   Genes: 449673.7.689.peg
   MetaNetX MNXR81823

5. 8-amino-7-oxononanoate synthase (pimeloyl-ACP) (AOXSr2), EC 2.3.1.47
   L-alanine + proton + Pimeloyl-ACP ⇌ 8-Amino-7-oxononanoate + acyl carrier protein + Carbon dioxide  (cytosol)
   Genes: 449673.7.peg.1248 or 449673.7.peg.690

6. biotin-[acetyl-CoA-carboxylase] ligase, irreversible (BACCLi), EC 6.2.1.11, 6.3.4.9, 6.3.4.10, 6.3.4.11, 6.3.4.15
   Biotinyl-5-AMP + Diphosphate → ATP + Biotin + proton  (cytosol)
   Genes: 449673.7.peg.3009
   MetaNetX MNXR934

7. biotin-carboxyl-carrier-protein:carbon-dioxide ligase (ADP-forming) (BTNCL), EC 6.3.4.14
   Holocarboxylase (biotin covalent bound to Lys residue of apoC) + ATP + Bicarbonate ⇌ ADP + Carboxybiotin-carboxyl-carrier protein + proton + hydrogenphosphate  (cytosol)
   Genes: 449673.7.peg.3009
   MetaNetX MNXR48675

8. Malonyl-CoA methyltransferase BioC (MALCOAMT), EC 2.1.1.197
   S-Adenosyl-L-methionine + Malonyl-CoA → S-Adenosyl-L-homocysteine + Malonyl-CoA methyl ester  (cytosol)

9. Malonyl-CoA condensation catalyzed by FabH (MALCOACD)
   proton + Malonyl-[acyl-carrier protein] + Malonyl-CoA methyl ester → 3-ketoglutaryl-ACP methyl ester + Carbon dioxide + Coenzyme A  (cytosol)

10. 3-ketoacyl-ACP-reductase (FabG) (3OAACPR1)
   3-ketoglutaryl-ACP methyl ester + proton + Nicotinamide adenine dinucleotide phosphate - reduced → 3-hydroxyglutaryl-ACP methyl ester + Nicotinamide adenine dinucleotide phosphate  (cytosol)

11. 3-hydroxyacyl-ACP-dehydratase (FabZ) (3HACPR1)
   3-hydroxyglutaryl-ACP methyl ester → Enoylglutaryl-ACP methyl ester + Water  (cytosol)

12. Enoyl-ACP-reductase (FabI) (EACPR1)
   Enoylglutaryl-ACP methyl ester + proton + Nicotinamide adenine dinucleotide phosphate - reduced → Glutaryl-ACP methyl ester + Nicotinamide adenine dinucleotide phosphate  (cytosol)

13. Glutaryl-ACP condensation catalyzed by FabB or FabF (GACPCD)
   Glutaryl-ACP methyl ester + proton + Malonyl-[acyl-carrier protein] → 3-ketopimeloyl-ACP methyl ester + acyl carrier protein + Carbon dioxide  (cytosol)

14. 3-ketoacyl-ACP-reductase (FabG) (3OAACPR2)
   3-ketopimeloyl-ACP methyl ester + proton + Nicotinamide adenine dinucleotide phosphate - reduced → 3-hydroxypimeloyl-ACP methyl ester + Nicotinamide adenine dinucleotide phosphate  (cytosol)

15. 3-hydroxyacyl-ACP-dehydratase (FabZ) (3HACPR2)
   3-hydroxypimeloyl-ACP methyl ester → Enoylpimeloyl-ACP methyl ester + Water  (cytosol)

16. Enoyl-ACP-reductase (FabI) (EACPR2)
   Enoylpimeloyl-ACP methyl ester + proton + Nicotinamide adenine dinucleotide phosphate - reduced → Nicotinamide adenine dinucleotide phosphate + Pimeloyl-ACP methyl ester  (cytosol)

17. Cleavage of ester from pimeloyl-ACP methyl ester (BioH) (PMACPME), EC 3.1.1.85
   Water + Pimeloyl-ACP methyl ester → proton + methanol + Pimeloyl-ACP  (cytosol)
   Genes: 449673.7.691_7.peg